Metabolic pathways - Klebsiella pneumoniae subsp. pneumoniae KPNIH31 (part 8 of 12)
KEGG pathway kpy01100
Organism: Klebsiella pneumoniae subsp. pneumoniae KPNIH31 (Prokaryotes > Bacteria > Enterobacteria > Klebsiella)
The steps and any description are KEGG's general ones. This genome's genes are matched to them by orthology.

Further reactions:
  Methylphosphonate <=> alpha-D-Ribose 1-methylphosphonate 5-triphosphate. ATP + Methylphosphonate <=> alpha-D-Ribose 1-methylphosphonate 5-triphosphate + Adenine (R10185, EC 2.7.8.37). Catalysed by alpha-D-ribose 1-methylphosphonate 5-triphosphate synthase subunit PhnL: KPNIH31_01860; alpha-D-ribose 1-methylphosphonate 5-triphosphate synthase subunit PhnI: KPNIH31_01875; alpha-D-ribose 1-methylphosphonate 5-triphosphate synthase subunit PhnH: phnH (KPNIH31_01880); alpha-D-ribose 1-methylphosphonate 5-triphosphate synthase subunit PhnG: KPNIH31_01885.
  alpha-D-Ribose 1-methylphosphonate 5-triphosphate <=> alpha-D-Ribose 1-methylphosphonate 5-phosphate. alpha-D-Ribose 1-methylphosphonate 5-triphosphate + H2O <=> alpha-D-Ribose 1-methylphosphonate 5-phosphate + Diphosphate (R10186, EC 3.6.1.63). Catalysed by alpha-D-ribose 1-methylphosphonate 5-triphosphate diphosphatase: KPNIH31_01855.
  alpha-D-Ribose 1-methylphosphonate 5-phosphate <=> alpha-D-Ribose 1,2-cyclic phosphate 5-phosphate. alpha-D-Ribose 1-methylphosphonate 5-phosphate + S-Adenosyl-L-methionine + Reduced acceptor <=> alpha-D-Ribose 1,2-cyclic phosphate 5-phosphate + Methane + L-Methionine + 5'-Deoxyadenosine + Acceptor (R10204, EC 4.7.1.1). Catalysed by alpha-D-ribose 1-methylphosphonate 5-phosphate C-P lyase: KPNIH31_01870.
  alpha-D-Ribose 1,2-cyclic phosphate 5-phosphate <=> D-Ribose 1,5-bisphosphate. alpha-D-Ribose 1,2-cyclic phosphate 5-phosphate + H2O <=> D-Ribose 1,5-bisphosphate (R10205, EC 3.1.4.55). Catalysed by phosphoribosyl 1,2-cyclic phosphate phosphodiesterase: phnP (KPNIH31_01845).
  D-Ribose 1,5-bisphosphate <=> 5-Phospho-alpha-D-ribose 1-diphosphate. D-Ribose 1,5-bisphosphate + ATP <=> 5-Phospho-alpha-D-ribose 1-diphosphate + ADP (R06836, EC 2.7.4.23). Catalysed by ribose 1,5-bisphosphokinase: KPNIH31_01850.
  (S)-Lactate <=> Lactoyl-CoA. Lactoyl-CoA + Propanoate <=> (S)-Lactate + Propanoyl-CoA (R01449, EC 2.8.3.1). Catalysed by propionate CoA-transferase: KPNIH31_12665.
  Methylglyoxal <=> Pyruvate. Methylglyoxal + NAD+ + H2O <=> Pyruvate + NADH + H+ (R00203, EC 1.2.1.22). Catalysed by lactaldehyde dehydrogenase / glycolaldehyde dehydrogenase: KPNIH31_11570.
  Acetyl phosphate <=> Acetate. Acetyl phosphate + H2O <=> Acetate + Orthophosphate (R00317, EC 3.6.1.7). Catalysed by acylphosphatase: KPNIH31_09285.
  Pyruvate <=> Acetyl-CoA. Acetyl-CoA + Formate <=> CoA + Pyruvate (R00212, EC 2.3.1.54). Catalysed by formate C-acetyltransferase: KPNIH31_08965, KPNIH31_15835.
  Pyruvate <=> (S)-Lactate. (S)-Lactate + NAD+ <=> Pyruvate + NADH + H+ (R00703, EC 1.1.1.27). Catalysed by L-lactate dehydrogenase: ldh (KPNIH31_12325).
  Pyruvate <=> (R)-Lactate. (R)-Lactate + NAD+ <=> Pyruvate + NADH + H+ (R00704, EC 1.1.1.28). Catalysed by D-lactate dehydrogenase (quinone): KPNIH31_17290; D-lactate dehydrogenase: KPNIH31_11295.
  Pyruvate <=> L-Cysteine. L-Cysteine + H2O <=> Hydrogen sulfide + Pyruvate + Ammonia (R00782, EC 4.4.1.1, 4.4.1.13, 4.4.1.28). Catalysed by cystathionine gamma-lyase: KPNIH31_21770; cysteine-S-conjugate beta-lyase: KPNIH31_21860; cysteine-S-conjugate beta-lyase: KPNIH31_11620; L-cysteine desulfidase: KPNIH31_06140.
  L-Cystine <=> Thiocysteine. L-Cystine + H2O <=> Pyruvate + Ammonia + Thiocysteine (R02408, EC 4.4.1.1, 4.4.1.13). Catalysed by cystathionine gamma-lyase: KPNIH31_21770; cysteine-S-conjugate beta-lyase: KPNIH31_21860; cysteine-S-conjugate beta-lyase: KPNIH31_11620.
  L-Cysteate <=> 3-Sulfopyruvate. L-Cysteate + 2-Oxoglutarate <=> 3-Sulfopyruvate + L-Glutamate (R02433, EC 2.6.1.1). Catalysed by aspartate aminotransferase: KPNIH31_09085.
  D-Alanine <=> D-Alanyl-D-alanine. ATP + 2 D-Alanine <=> ADP + Orthophosphate + D-Alanyl-D-alanine (R01150, EC 6.3.2.4). Catalysed by D-alanine-D-alanine ligase: ddl (KPNIH31_03710), KPNIH31_05700.
  Pyruvate <=> Mercaptopyruvate. Mercaptopyruvate + Thioredoxin <=> Hydrogen sulfide + Pyruvate + Thioredoxin disulfide (R03105, EC 2.8.1.2). Catalysed by thiosulfate/3-mercaptopyruvate sulfurtransferase: sseA (KPNIH31_19020).
  L-Cysteine <=> D-Cysteine (R00903, EC 5.1.1.10). Catalysed by amino-acid racemase: KPNIH31_20990.
  D-Cysteine <=> Pyruvate. D-Cysteine + H2O <=> Hydrogen sulfide + Ammonia + Pyruvate (R01874, EC 4.4.1.15). Catalysed by D-cysteine desulfhydrase: KPNIH31_16515.
  Pyruvate <=> Acetate. Pyruvate + Ubiquinone + H2O <=> Acetate + Ubiquinol + CO2 (R03145, EC 1.2.5.1). Catalysed by pyruvate dehydrogenase (quinone): KPNIH31_08820.
  3-Sulfinylpyruvate <=> 3-Sulfino-L-alanine. 3-Sulfino-L-alanine + 2-Oxoglutarate <=> 3-Sulfinylpyruvate + L-Glutamate (R02619, EC 2.6.1.1). Catalysed by aspartate aminotransferase: KPNIH31_09085.
  L-Cysteine + [Enzyme]-cysteine <=> [Enzyme]-S-sulfanylcysteine. [Enzyme]-cysteine + L-Cysteine <=> [Enzyme]-S-sulfanylcysteine + L-Alanine (R07460, EC 2.8.1.7). Catalysed by cysteine desulfurase: KPNIH31_19070.
  Taurine <=> Sulfoacetaldehyde. Taurine + 2-Oxoglutarate <=> Sulfoacetaldehyde + L-Glutamate (R01684, EC 2.6.1.55). Catalysed by taurine---2-oxoglutarate transaminase: KPNIH31_07130.
  Sulfoacetaldehyde <=> 2-Hydroxyethanesulfonate. Sulfoacetaldehyde + NADPH + H+ <=> 2-Hydroxyethanesulfonate + NADP+ (R02600, EC 1.1.1.313). Catalysed by sulfoacetaldehyde reductase: KPNIH31_07125.
  Pyruvate <=> (R)-Lactate. (R)-Lactate + Quinone <=> Pyruvate + Hydroquinone (R11591, EC 1.1.5.12). Catalysed by D-lactate dehydrogenase (quinone): KPNIH31_17290.
  Mercaptopyruvate <=> L-Cysteine. L-Cysteine + 2-Oxoglutarate <=> Mercaptopyruvate + Glutamate (R00896, EC 2.6.1.1). Catalysed by aspartate aminotransferase: KPNIH31_09085.
  Methylglyoxal <=> Hydroxyacetone. Methylglyoxal + NADPH + H+ <=> Hydroxyacetone + NADP+ (R02528, EC 1.1.1.-). Catalysed by NADP-dependent alcohol dehydrogenase: KPNIH31_21875.
  Phosphoenolpyruvate <=> Pyruvate. Nucleoside triphosphate + Pyruvate <=> NDP + Phosphoenolpyruvate (R02320, EC 2.7.1.40). Catalysed by pyruvate kinase: KPNIH31_14725, KPNIH31_16265.
  Oxaloacetate <=> L-Aspartate. L-Aspartate + H2O + Oxygen <=> Oxaloacetate + Ammonia + Hydrogen peroxide (R00357, EC 1.4.3.16). Catalysed by L-aspartate oxidase: KPNIH31_19265.
  Oxaloacetate <=> Pyruvate. Oxaloacetate + 2 Sodium cation <=> Pyruvate + CO2 + 2 Sodium cation (R12212, EC 7.2.4.2). Catalysed by oxaloacetate decarboxylase (Na+ extruding) subunit alpha: KPNIH31_04065, KPNIH31_23175; oxaloacetate decarboxylase (Na+ extruding) subunit gamma: KPNIH31_04060, KPNIH31_23180; carboxybiotin decarboxylase: KPNIH31_04070, KPNIH31_23170.
  L-Threonine <=> L-Threonine O-3-phosphate. L-Threonine + ATP <=> L-Threonine O-3-phosphate + ADP (R06531, EC 2.7.1.177). Catalysed by L-threonine kinase: KPNIH31_20825.
  L-Threonine O-3-phosphate <=> D-1-Aminopropan-2-ol O-phosphate. L-Threonine O-3-phosphate <=> D-1-Aminopropan-2-ol O-phosphate + CO2 (R06530, EC 4.1.1.81). Catalysed by threonine-phosphate decarboxylase: KPNIH31_20830.
  2-Oxoglutarate <=> Succinyl-CoA. 2-Oxoglutarate + CoA + NAD+ <=> Succinyl-CoA + CO2 + NADH + H+ (R08549, EC 1.2.1.105). Catalysed by 2-oxoglutarate dehydrogenase E1 component: KPNIH31_07940; dihydrolipoyl dehydrogenase: KPNIH31_02800, KPNIH31_03580; 2-oxoglutarate dehydrogenase E2 component (dihydrolipoamide succinyltransferase): KPNIH31_07945.
  D-Glutamate <=> D-Glutamine. D-Glutamine + H2O <=> D-Glutamate + Ammonia (R01579, EC 3.5.1.2). Catalysed by glutaminase: KPNIH31_12345.
  L-Glutamine <=> D-Glutamine (R00579, EC 5.1.1.10). Catalysed by amino-acid racemase: KPNIH31_20990.
  Succinate semialdehyde <=> 2,4-Dihydroxyhept-2-enedioate. Succinate semialdehyde + Pyruvate <=> 2,4-Dihydroxyhept-2-enedioate (R01647, EC 4.1.2.52). Catalysed by 4-hydroxy-2-oxoheptanedioate aldolase: KPNIH31_04675.
  2-Hydroxy-2,4-pentadienoate <=> 2-Hydroxy-6-oxonona-2,4-diene-1,9-dioate. 2-Hydroxy-2,4-pentadienoate + Succinate <=> 2-Hydroxy-6-oxonona-2,4-diene-1,9-dioate + H2O (R02603, EC 3.7.1.14). Catalysed by 2-hydroxy-6-oxonona-2,4-dienedioate hydrolase: KPNIH31_14650.
  2-Methylprop-2-enoyl-CoA <=> (S)-3-Hydroxyisobutyryl-CoA. 2-Methylprop-2-enoyl-CoA + H2O <=> (S)-3-Hydroxyisobutyryl-CoA (R04224, EC 4.2.1.17). Catalysed by enoyl-CoA hydratase: KPNIH31_11425; 3-hydroxyacyl-CoA dehydrogenase / enoyl-CoA hydratase / 3-hydroxybutyryl-CoA epimerase: fadJ; 3-hydroxyacyl-CoA dehydrogenase / enoyl-CoA hydratase / 3-hydroxybutyryl-CoA epimerase / enoyl-CoA isomerase: fadB.
  (S)-3-Hydroxyisobutyrate <=> (S)-Methylmalonate semialdehyde. (S)-3-Hydroxyisobutyrate + NAD+ <=> (S)-Methylmalonate semialdehyde + NADH + H+ (R05066, EC 1.1.1.31). Catalysed by 3-hydroxyisobutyrate dehydrogenase: KPNIH31_12625.
  (S)-Methylmalonate semialdehyde <=> Propanoyl-CoA. (S)-Methylmalonate semialdehyde + CoA + NAD+ <=> Propanoyl-CoA + CO2 + NADH + H+ (R00935, EC 1.2.1.27). Catalysed by malonate-semialdehyde dehydrogenase (acetylating) / methylmalonate-semialdehyde dehydrogenase: KPNIH31_05270.
  (S)-Methylmalonate semialdehyde <=> L-3-Aminoisobutanoate. L-3-Aminoisobutanoate + 2-Oxoglutarate <=> (S)-Methylmalonate semialdehyde + L-Glutamate (R04188, EC 2.6.1.22). Catalysed by 4-aminobutyrate aminotransferase / (S)-3-amino-2-methylpropionate transaminase / 5-aminovalerate transaminase: KPNIH31_02870.
  (9Z,12Z,15Z)-Octadecatrienoic acid <=> Phosphatidylcholine. Phosphatidylcholine + H2O <=> 1-Acyl-sn-glycero-3-phosphocholine + (9Z,12Z,15Z)-Octadecatrienoic acid (R07859, EC 3.1.1.4). Catalysed by phospholipase A1/A2: KPNIH31_00880.
  (9Z,12Z,15Z)-Octadecatrienoic acid <=> Phosphatidylcholine. Phosphatidylcholine + H2O <=> 2-Acyl-sn-glycero-3-phosphocholine + (9Z,12Z,15Z)-Octadecatrienoic acid (R07860, EC 3.1.1.32). Catalysed by phospholipase A1/A2: KPNIH31_00880.
  D-Phenylalanine <=> Phenylpyruvate. D-Phenylalanine + H2O + Quinone <=> Phenylpyruvate + Ammonia + Hydroquinone (R01374, EC 1.4.5.1). Catalysed by D-amino-acid dehydrogenase: KPNIH31_14945, KPNIH31_15930.
  Phenylacetic acid <=> Phenylacetaldehyde. Phenylacetaldehyde + NAD+ + H2O <=> Phenylacetic acid + NADH + H+ (R02536, EC 1.2.1.39). Catalysed by phenylacetaldehyde dehydrogenase: KPNIH31_06900, KPNIH31_11325.
  L-Phenylalanine <=> N-Acetyl-L-phenylalanine. Acetyl-CoA + L-Phenylalanine <=> CoA + N-Acetyl-L-phenylalanine (R00693, EC 2.3.1.53). Catalysed by L-phenylalanine/L-methionine N-acetyltransferase: KPNIH31_24065.
  L-Phenylalanine <=> 2-Phenylacetamide. L-Phenylalanine + Oxygen <=> 2-Phenylacetamide + CO2 (R00698, EC 1.11.1.21). Catalysed by catalase-peroxidase: KPNIH31_13260.
  4-Hydroxyphenylacetaldehyde <=> 4-Hydroxyphenylacetate. 4-Hydroxyphenylacetaldehyde + NAD+ + H2O <=> 4-Hydroxyphenylacetate + NADH + H+ (R02695, EC 1.2.1.39). Catalysed by phenylacetaldehyde dehydrogenase: KPNIH31_06900, KPNIH31_11325.
  4-Hydroxyphenylacetate <=> 3,4-Dihydroxyphenylacetate. 4-Hydroxyphenylacetate + Oxygen + NADH + H+ <=> 3,4-Dihydroxyphenylacetate + NAD+ + H2O (R02698, EC 1.14.14.9). Catalysed by 4-hydroxyphenylacetate 3-monooxygenase: KPNIH31_04690; flavin reductase (NADH): hpaC.
  Mandelonitrile <=> Prunasin. Prunasin + H2O <=> Mandelonitrile + D-Glucose (R02558, EC 3.2.1.21). Catalysed by beta-glucosidase: KPNIH31_17285.
  Prunasin <=> Amygdalin. Prunasin + D-Glucose <=> Amygdalin + H2O (R02985, EC 3.2.1.21). Catalysed by beta-glucosidase: KPNIH31_17285.
  Quercetin <=> Isoquercitrin. Isoquercitrin + H2O <=> Quercetin + beta-D-Glucose (R13065, EC 3.2.1.21). Catalysed by beta-glucosidase: KPNIH31_17285.
  4-Coumaryl alcohol <=> p-Hydroxyphenyl lignin (R04007, EC 1.11.1.21). Catalysed by catalase-peroxidase: KPNIH31_13260.
  Coniferyl alcohol <=> Guaiacyl lignin (R02596, EC 1.11.1.21). Catalysed by catalase-peroxidase: KPNIH31_13260.
  Sinapyl alcohol <=> Syringyl lignin (R03919, EC 1.11.1.21). Catalysed by catalase-peroxidase: KPNIH31_13260.
  Itaconate <=> Itaconyl-CoA. ATP + Itaconate + CoA <=> ADP + Orthophosphate + Itaconyl-CoA (R02404, EC 6.2.1.5). Catalysed by succinyl-CoA synthetase alpha subunit: KPNIH31_07955; succinyl-CoA synthetase beta subunit: sucC.
  Glycerone phosphate <=> Methylglyoxal. Glycerone phosphate <=> Methylglyoxal + Orthophosphate (R01016, EC 4.2.3.3). Catalysed by methylglyoxal synthase: mgsA (KPNIH31_09255).
  2-Deoxy-5-keto-D-gluconic acid 6-phosphate <=> 2-Deoxy-5-keto-D-gluconic acid. 2-Deoxy-5-keto-D-gluconic acid + ATP <=> 2-Deoxy-5-keto-D-gluconic acid 6-phosphate + ADP (R05661, EC 2.7.1.92). Catalysed by 5-dehydro-2-deoxygluconokinase: KPNIH31_05250.
  D-Ribulose 5-phosphate <=> D-Ribulose. ATP + D-Ribulose <=> ADP + D-Ribulose 5-phosphate (R01526, EC 2.7.1.16, 2.7.1.47). Catalysed by L-ribulokinase: KPNIH31_03895; D-ribulokinase: KPNIH31_17170.
  D-Ribulose <=> Ribitol. Ribitol + NAD+ <=> D-Ribulose + NADH + H+ (R01895, EC 1.1.1.56). Catalysed by ribitol 2-dehydrogenase: KPNIH31_17165.
  GTP <=> GMP. GTP + H2O <=> GMP + Diphosphate (R00426, EC 3.6.1.9). Catalysed by nucleoside triphosphate diphosphatase: mazG.
  GTP <=> Guanosine 3'-diphosphate 5'-triphosphate. ATP + GTP <=> AMP + Guanosine 3'-diphosphate 5'-triphosphate (R00429, EC 2.7.6.5). Catalysed by GTP pyrophosphokinase: relA (KPNIH31_20390); GTP diphosphokinase / guanosine-3',5'-bis(diphosphate) 3'-diphosphatase: KPNIH31_25065.
  Guanosine 3'-diphosphate 5'-triphosphate <=> Guanosine 3',5'-bis(diphosphate). Guanosine 3'-diphosphate 5'-triphosphate + H2O <=> Guanosine 3',5'-bis(diphosphate) + Orthophosphate (R03409, EC 3.6.1.11, 3.6.1.40). Catalysed by exopolyphosphatase / guanosine-5'-triphosphate,3'-diphosphate pyrophosphatase: KPNIH31_00690, KPNIH31_18910.
  Guanosine 3',5'-bis(diphosphate) <=> GDP. Guanosine 3',5'-bis(diphosphate) + H2O <=> GDP + Diphosphate (R00336, EC 3.1.7.2). Catalysed by GTP diphosphokinase / guanosine-3',5'-bis(diphosphate) 3'-diphosphatase: KPNIH31_25065.
  GDP <=> GTP. GTP + Pyruvate <=> GDP + Phosphoenolpyruvate (R00430, EC 2.7.1.40). Catalysed by pyruvate kinase: KPNIH31_14725, KPNIH31_16265.
  GTP <=> 3',5'-Cyclic GMP. GTP <=> 3',5'-Cyclic GMP + Diphosphate (R00434, EC 4.6.1.1). Catalysed by adenylate cyclase, class 1: cyaA (KPNIH31_00825).
  GMP <=> Guanosine. ATP + Guanosine <=> ADP + GMP (R01228, EC 2.7.1.73). Catalysed by inosine kinase: KPNIH31_06430.
  Guanine <=> GMP. GMP + Diphosphate <=> Guanine + 5-Phospho-alpha-D-ribose 1-diphosphate (R01229, EC 2.4.2.22, 2.4.2.8). Catalysed by hypoxanthine phosphoribosyltransferase: KPNIH31_03505; xanthine phosphoribosyltransferase: KPNIH31_02895.
  Xanthine <=> Xanthosine 5'-phosphate. Xanthosine 5'-phosphate + Diphosphate <=> Xanthine + 5-Phospho-alpha-D-ribose 1-diphosphate (R02142, EC 2.4.2.22, 2.4.2.8). Catalysed by hypoxanthine phosphoribosyltransferase: KPNIH31_03505; xanthine phosphoribosyltransferase: KPNIH31_02895.
  Xanthosine 5'-phosphate <=> Xanthosine. Xanthosine 5'-phosphate + H2O <=> Xanthosine + Orthophosphate (R02719, EC 3.1.3.5). Catalysed by 5'-nucleotidase: KPNIH31_07745; 5'/3'-nucleotidase: surE; 5'-nucleotidase / UDP-sugar diphosphatase: ushA.
  Xanthosine <=> Xanthine. Xanthosine + Orthophosphate <=> Xanthine + alpha-D-Ribose 1-phosphate (R02297, EC 2.4.2.1). Catalysed by purine-nucleoside phosphorylase: deoD; purine/pyrimidine-nucleoside phosphorylase: KPNIH31_05760.
  dGTP <=> dGMP. dGTP + H2O <=> dGMP + Diphosphate (R01855, EC 3.6.1.-). Catalysed by XTP/dITP diphosphohydrolase: KPNIH31_21705.
  dGTP <=> Deoxyguanosine. dGTP + H2O <=> Deoxyguanosine + Triphosphate (R01856, EC 3.1.5.1). Catalysed by dGTPase: dgt (KPNIH31_03275).
  Deoxyguanosine <=> dGMP. dGMP + H2O <=> Deoxyguanosine + Orthophosphate (R01968, EC 3.1.3.5, 3.1.3.89). Catalysed by 5'-nucleotidase: KPNIH31_07745; 5'/3'-nucleotidase: surE; 5'-deoxynucleotidase: KPNIH31_17865; 5'-nucleotidase / UDP-sugar diphosphatase: ushA.
  Deoxyguanosine <=> Guanine. Deoxyguanosine + Orthophosphate <=> Guanine + 2-Deoxy-D-ribose 1-phosphate (R01969, EC 2.4.2.1). Catalysed by purine-nucleoside phosphorylase: deoD.
  GTP <=> dGTP. GTP + Formate <=> dGTP + CO2 + H2O (R11633, EC 1.1.98.6). Catalysed by ribonucleoside-triphosphate reductase (formate): KPNIH31_05400.
  Dihydrofolate <=> Folate. Dihydrofolate + NAD+ <=> Folate + NADH + H+ (R02235, EC 1.5.1.3). Catalysed by dihydrofolate reductase: folA; dihydrofolate reductase (trimethoprim resistance protein): KPNIH31_26610.
  Folate <=> Tetrahydrofolate. Tetrahydrofolate + 2 NAD+ <=> Folate + 2 NADH + 2 H+ (R00937, EC 1.5.1.3). Catalysed by dihydrofolate reductase: folA; dihydrofolate reductase (trimethoprim resistance protein): KPNIH31_26610.
  Tetrahydrofolate <=> 10-Formyltetrahydrofolate. 10-Formyltetrahydrofolate + H2O <=> Formate + Tetrahydrofolate (R00944, EC 3.5.1.10). Catalysed by formyltetrahydrofolate deformylase: KPNIH31_15465.
  Folinic acid <=> 5,10-Methenyltetrahydrofolate. ATP + Folinic acid + H+ <=> ADP + Orthophosphate + 5,10-Methenyltetrahydrofolate (R02301, EC 6.3.3.2). Catalysed by 5-formyltetrahydrofolate cyclo-ligase: KPNIH31_21470.
  Tetrahydrofolate <=> 10-Formyltetrahydrofolate. L-Methionyl-tRNA + 10-Formyltetrahydrofolate <=> Tetrahydrofolate + N-Formylmethionyl-tRNA (R03940, EC 2.1.2.9). Catalysed by methionyl-tRNA formyltransferase: fmt (KPNIH31_23450).
  Tetrahydrofolate <=> 5,10-Methenyltetrahydrofolate. 5'-Phosphoribosylglycinamide + 5,10-Methenyltetrahydrofolate + H2O <=> 5'-Phosphoribosyl-N-formylglycinamide + Tetrahydrofolate (R04326, EC 2.1.2.2). Catalysed by phosphoribosylglycinamide formyltransferase 1: purN.
  Folate <=> Tetrahydrofolate. Tetrahydrofolate + 2 NADP+ <=> Folate + 2 NADPH + 2 H+ (R00940, EC 1.5.1.3). Catalysed by dihydrofolate reductase: folA; dihydrofolate reductase (trimethoprim resistance protein): KPNIH31_26610.
  Dihydrofolate <=> Folate. Dihydrofolate + NADP+ <=> Folate + NADPH + H+ (R02236, EC 1.5.1.3). Catalysed by dihydrofolate reductase: folA; dihydrofolate reductase (trimethoprim resistance protein): KPNIH31_26610.
  Thiosulfate <=> Sulfite. Thiosulfate + Cyanide ion <=> Sulfite + Thiocyanate (R01931, EC 2.8.1.1). Catalysed by thiosulfate/3-mercaptopyruvate sulfurtransferase: sseA; thiosulfate sulfurtransferase: glpE (KPNIH31_23980).
  P1,P4-Bis(5'-adenosyl)tetraphosphate <=> ADP. P1,P4-Bis(5'-adenosyl)tetraphosphate + H2O <=> 2 ADP (R00125, EC 3.6.1.41). Catalysed by bis(5'-nucleosyl)-tetraphosphatase (symmetrical): apaH (KPNIH31_03980).
  AMP <=> Adenine. AMP + H2O <=> Adenine + D-Ribose 5-phosphate (R00182, EC 3.2.2.4). Catalysed by AMP nucleosidase: KPNIH31_16665; pyrimidine/purine-5'-nucleotide nucleosidase: KPNIH31_20450.
  Adenosine <=> Adenine. Adenosine + Orthophosphate <=> Adenine + alpha-D-Ribose 1-phosphate (R01561, EC 2.4.2.1). Catalysed by purine-nucleoside phosphorylase: deoD; purine-nucleoside/S-methyl-5'-thioadenosine phosphorylase / adenosine deaminase: KPNIH31_14625, KPNIH31_19355; purine/pyrimidine-nucleoside phosphorylase: KPNIH31_05760.
  AMP <=> Adenine. AMP + Diphosphate <=> Adenine + 5-Phospho-alpha-D-ribose 1-diphosphate (R00190, EC 2.4.2.7). Catalysed by adenine phosphoribosyltransferase: KPNIH31_06395.
  ATP <=> AMP. ATP + H2O <=> AMP + Diphosphate (R00087, EC 3.6.1.9). Catalysed by nucleoside triphosphate diphosphatase: mazG.
  ATP <=> 3',5'-Cyclic AMP. ATP <=> 3',5'-Cyclic AMP + Diphosphate (R00089, EC 4.6.1.1). Catalysed by adenylate cyclase, class 1: cyaA.
  3',5'-Cyclic AMP <=> AMP. 3',5'-Cyclic AMP + H2O <=> AMP (R00191, EC 3.1.4.53). Catalysed by 3',5'-cyclic-AMP phosphodiesterase: KPNIH31_05210, KPNIH31_21950.
  dATP <=> dADP. dATP + Pyruvate <=> dADP + Phosphoenolpyruvate (R01138, EC 2.7.1.40). Catalysed by pyruvate kinase: KPNIH31_14725, KPNIH31_16265.
  dADP <=> dAMP. ATP + dAMP <=> ADP + dADP (R01547, EC 2.7.4.3). Catalysed by adenylate kinase: adk.
  dAMP <=> Deoxyadenosine. dAMP + H2O <=> Deoxyadenosine + Orthophosphate (R02088, EC 3.1.3.5, 3.1.3.89). Catalysed by 5'-nucleotidase: KPNIH31_07745; 5'/3'-nucleotidase: surE; 5'-deoxynucleotidase: KPNIH31_17865; 5'-nucleotidase / UDP-sugar diphosphatase: ushA.
  Deoxyadenosine <=> Deoxyinosine. Deoxyadenosine + H2O <=> Deoxyinosine + Ammonia (R02556, EC 3.5.4.4). Catalysed by adenosine deaminase: KPNIH31_14000.
  Deoxyadenosine <=> Adenine. Deoxyadenosine + Orthophosphate <=> Adenine + 2-Deoxy-D-ribose 1-phosphate (R02557, EC 2.4.2.1). Catalysed by purine-nucleoside phosphorylase: deoD.
  ATP <=> dATP. ATP + Formate <=> dATP + CO2 + H2O (R11634, EC 1.1.98.6). Catalysed by ribonucleoside-triphosphate reductase (formate): KPNIH31_05400.
  Methanesulfonic acid <=> Sulfite. Methanesulfonic acid + Reduced FMN + Oxygen <=> FMN + Sulfite + H2O + Formaldehyde (R10206, EC 1.14.14.34, 1.14.14.5). Catalysed by FMN reductase: KPNIH31_09160; alkanesulfonate monooxygenase: KPNIH31_09150, KPNIH31_14605, KPNIH31_20505.
  Dimethyl sulfide <=> Dimethyl sulfoxide. Dimethyl sulfide + Menaquinone + H2O <=> Dimethyl sulfoxide + Menaquinol (R09501, EC 1.8.5.3). Catalysed by anaerobic dimethyl sulfoxide reductase subunit A: KPNIH31_08935; anaerobic dimethyl sulfoxide reductase subunit B: KPNIH31_08940, KPNIH31_11990; anaerobic dimethyl sulfoxide reductase subunit C: KPNIH31_08945.
  L-Methionine <=> L-Methionine S-oxide. L-Methionine + Thioredoxin disulfide + H2O <=> L-Methionine S-oxide + Thioredoxin (R02025, EC 1.8.4.14). Catalysed by L-methionine (R)-S-oxide reductase: KPNIH31_16150.
  Cob(I)yrinate a,c diamide <=> Adenosyl cobyrinate a,c diamide. Cob(I)yrinate a,c diamide + ATP <=> Adenosyl cobyrinate a,c diamide + Triphosphate (R05220, EC 2.5.1.17). Catalysed by cob(I)alamin adenosyltransferase: KPNIH31_22475; cob(I)alamin adenosyltransferase: KPNIH31_10695.
  1-(5'-Phosphoribosyl)-5-amino-4-imidazolecarboxamide <=> 5-Amino-4-imidazolecarboxyamide. 1-(5'-Phosphoribosyl)-5-amino-4-imidazolecarboxamide + Diphosphate <=> 5-Amino-4-imidazolecarboxyamide + 5-Phospho-alpha-D-ribose 1-diphosphate (R04378, EC 2.4.2.7). Catalysed by adenine phosphoribosyltransferase: KPNIH31_06395.
  IMP <=> Inosine. ATP + Inosine <=> ADP + IMP (R01131, EC 2.7.1.73). Catalysed by inosine kinase: KPNIH31_06430.
  Hypoxanthine <=> Adenine. Adenine + H2O <=> Hypoxanthine + Ammonia (R01244, EC 3.5.4.2). Catalysed by adenine deaminase: KPNIH31_17210.
  Hypoxanthine <=> Deoxyinosine. Deoxyinosine + Orthophosphate <=> Hypoxanthine + 2-Deoxy-D-ribose 1-phosphate (R02748, EC 2.4.2.1). Catalysed by purine-nucleoside phosphorylase: deoD.
  IMP <=> Hypoxanthine. IMP + Diphosphate <=> Hypoxanthine + 5-Phospho-alpha-D-ribose 1-diphosphate (R01132, EC 2.4.2.8). Catalysed by hypoxanthine phosphoribosyltransferase: KPNIH31_03505.
  IMP <=> GMP. IMP + Ammonia + NADP+ <=> GMP + NADPH + H+ (R01134, EC 1.7.1.7). Catalysed by GMP reductase: KPNIH31_03650.
  Dimethylallyl diphosphate <=> tRNA containing 6-isopentenyladenosine. Dimethylallyl diphosphate + tRNA adenine <=> Diphosphate + tRNA containing 6-isopentenyladenosine (R01122, EC 2.5.1.75). Catalysed by tRNA dimethylallyltransferase: miaA (KPNIH31_02295).
  3-Methyl-2-oxobutanoic acid <=> L-Valine. L-Valine + Pyruvate <=> 3-Methyl-2-oxobutanoic acid + L-Alanine (R01215, EC 2.6.1.66). Catalysed by valine--pyruvate aminotransferase: avtA (KPNIH31_24740); alanine-synthesizing transaminase: KPNIH31_17860.
  2-Oxobutanoate <=> Propanoyl-CoA. 2-Oxobutanoate + CoA <=> Propanoyl-CoA + Formate (R06987, EC 2.3.1.54). Catalysed by formate C-acetyltransferase: KPNIH31_08965, KPNIH31_15835.
  alpha-D-Glucose <=> D-Fructose (R00878, EC 5.3.1.5). Catalysed by xylose isomerase: KPNIH31_05035, KPNIH31_24705.
  D-Fructose <=> D-Fructose 6-phosphate. ATP + D-Fructose <=> ADP + D-Fructose 6-phosphate (R00760, EC 2.7.1.4). Catalysed by fructokinase: KPNIH31_05770, KPNIH31_06755, KPNIH31_20080.
  D-Fructose 1-phosphate <=> Glycerone phosphate. D-Fructose 1-phosphate <=> Glycerone phosphate + D-Glyceraldehyde (R02568, EC 4.1.2.13). Catalysed by fructose-bisphosphate aldolase, class II: KPNIH31_00255, KPNIH31_05830, KPNIH31_21515; fructose-bisphosphate aldolase, class I: KPNIH31_17180.
  D-Fructose 1-phosphate <=> D-Fructose 1,6-bisphosphate. ATP + D-Fructose 1-phosphate <=> ADP + D-Fructose 1,6-bisphosphate (R13203, EC 2.7.1.56). Catalysed by 1-phosphofructokinase: fruK (KPNIH31_17440).
  D-Mannose <=> D-Mannose 6-phosphate. Protein N(pi)-phospho-L-histidine + D-Mannose <=> Protein histidine + D-Mannose 6-phosphate (R02630, EC 2.7.1.191). Catalysed by mannose PTS system EIIAB component: KPNIH31_16065; mannose PTS system EIIC component: KPNIH31_16070; mannose PTS system EIID component: KPNIH31_16075.
  D-Fructose <=> D-Fructose 1-phosphate. Protein N(pi)-phospho-L-histidine + D-Fructose <=> Protein histidine + D-Fructose 1-phosphate (R03232, EC 2.7.1.202). Catalysed by fructose PTS system EIIA component: KPNIH31_12830; fructose PTS system EIIB component: KPNIH31_12825; fructose PTS system EIIBC or EIIC component: KPNIH31_12820, KPNIH31_17435.
  alpha-D-Glucose <=> beta-D-Glucose (R01602, EC 5.1.3.3). Catalysed by aldose 1-epimerase: galM.
  beta-D-Glucose <=> beta-D-Glucose 6-phosphate. ATP + beta-D-Glucose <=> ADP + beta-D-Glucose 6-phosphate (R01600, EC 2.7.1.2). Catalysed by glucokinase: glk.
  alpha-D-Glucose 6-phosphate <=> alpha-D-Glucose. Protein N(pi)-phospho-L-histidine + D-Glucose <=> Protein histidine + alpha-D-Glucose 6-phosphate (R02738, EC 2.7.1.199). Catalysed by sugar PTS system EIIA component: KPNIH31_18580; glucose PTS system EIICB or EIICBA component: KPNIH31_09780; maltose/glucose PTS system EIICB component: KPNIH31_11625.
  CTP <=> CMP. CTP + H2O <=> CMP + Diphosphate (R00515, EC 3.6.1.65, 3.6.1.9, 3.6.1.-). Catalysed by nucleoside triphosphate diphosphatase: mazG; nucleoside triphosphate pyrophosphatase: KPNIH31_23285; (d)CTP diphosphatase: KPNIH31_10390.
  CMP <=> Cytosine. CMP + H2O <=> Cytosine + D-Ribose 5-phosphate (R00510, EC 3.2.2.10). Catalysed by pyrimidine/purine-5'-nucleotide nucleosidase: KPNIH31_20450.
  CMP <=> Cytidine. CMP + H2O <=> Cytidine + Orthophosphate (R00511, EC 3.1.3.5, 3.1.3.-). Catalysed by 5'-nucleotidase: KPNIH31_07745; 5'/3'-nucleotidase: surE; pyrimidine 5'-nucleotidase: KPNIH31_04375; 5'-nucleotidase / UDP-sugar diphosphatase: ushA.
  Cytidine <=> Uridine. Cytidine + H2O <=> Uridine + Ammonia (R01878, EC 3.5.4.5). Catalysed by cytidine deaminase: KPNIH31_17360.
  Uridine <=> Uracil. Uridine + H2O <=> Uracil + D-Ribose (R01080, EC 3.2.2.3, 3.2.2.8). Catalysed by pyrimidine-specific ribonucleoside hydrolase: rihA (KPNIH31_13745).
  Uracil <=> Cytosine. Cytosine + H2O <=> Uracil + Ammonia (R00974, EC 3.5.4.1). Catalysed by cytosine/creatinine deaminase: KPNIH31_07410, KPNIH31_23770.
  Cytidine <=> Cytosine. Cytidine + H2O <=> Cytosine + D-Ribose (R02137, EC 3.2.2.8). Catalysed by pyrimidine-specific ribonucleoside hydrolase: rihA.
  Cytidine <=> Cytosine. Cytidine + Orthophosphate <=> Cytosine + alpha-D-Ribose 1-phosphate (R02296, EC 2.4.2.2). Catalysed by purine/pyrimidine-nucleoside phosphorylase: KPNIH31_05760.
  CMP <=> Cytidine. ATP + Cytidine <=> ADP + CMP (R00513, EC 2.7.1.48). Catalysed by uridine kinase: KPNIH31_17055.
  CMP <=> Cytidine. UTP + Cytidine <=> UDP + CMP (R00516). Catalysed by uridine kinase: KPNIH31_17055.
  CMP <=> Cytidine. GTP + Cytidine <=> GDP + CMP (R00517, EC 2.7.1.48). Catalysed by uridine kinase: KPNIH31_17055.
  CMP <=> Cytidine. dATP + Cytidine <=> dADP + CMP (R01548). Catalysed by uridine kinase: KPNIH31_17055.
  CMP <=> Cytidine. dGTP + Cytidine <=> dGDP + CMP (R02091). Catalysed by uridine kinase: KPNIH31_17055.
  CMP <=> Cytidine. dCTP + Cytidine <=> dCDP + CMP (R02371). Catalysed by uridine kinase: KPNIH31_17055.
  CMP <=> Cytidine. dUTP + Cytidine <=> dUDP + CMP (R02372). Catalysed by uridine kinase: KPNIH31_17055.
  CDP <=> CMP. ATP + CMP <=> ADP + CDP (R00512, EC 2.7.4.25). Catalysed by CMP/dCMP kinase: cmk (KPNIH31_08995).
  dCTP <=> dCMP. dCTP + H2O <=> dCMP + Diphosphate (R01668, EC 3.6.1.65). Catalysed by (d)CTP diphosphatase: KPNIH31_10390.
  dCTP <=> dUTP. dCTP + H2O <=> dUTP + Ammonia (R02325, EC 3.5.4.13). Catalysed by dCTP deaminase: KPNIH31_17050, KPNIH31_25705.
